Pyruvate metabolism in Escherichia coli EC1850
Subsystem of AGORA2 Escherichia coli EC1850, a genome-scale metabolic model of Escherichia coli EC1850, version 2.01. It holds 34 reactions and 65 genes.

- H2O + S-(2-Hydroxyacyl)glutathione <=> 2-Hydroxy carboxylate + Reduced glutathione in the cytosol. S-(2-Hydroxyacyl)glutathione hydrolase, encoded by WP_000286494.1.
- Reduced glutathione + methylglyoxal => (R)-S-lactoylglutathionate(1-) in the cytosol. Lactoylglutathione Lyase (EC 4.4.1.5), encoded by WP_001237796.1 or BB97_RS14585.
- H2O + (R)-S-lactoylglutathionate(1-) => Reduced glutathione + H+ + D-lactate in the cytosol. Hydroxyacylglutathione Hydrolase (EC 3.1.2.6), encoded by (WP_001052715.1 or BB97_RS23710) or WP_000286494.1.
- 2 Ferricytochrome c + D-lactate => 2 Ferrocytochrome C + 2 H+ + Pyruvate in the cytosol. D-Lactate dehydrogenase irreversible (EC 1.1.2.4, 1.1.2.5), encoded by WP_000097342.1 or BB97_RS15980 or BB97_RS11280.
- 2-Oxobutanoate + H+ + Pyruvate => (S)-2-Aceto-2-hydroxybutanoate + CO2 in the cytosol. 2-aceto-2-hydroxybutanoate synthase (EC 2.2.1.6), encoded by WP_000168421.1 or WP_000751612.1.
- Propanal + Pyruvate <=> 4-Hydroxy-2-oxohexanoate in the cytosol. 4-hydroxy-2-oxohexanoate pyruvate-lyase (propanal-forming), encoded by BB97_RS22865 or WP_001013525.1.
- D-lactate + NAD+ <=> H+ + NADH + Pyruvate in the cytosol. D-Lactate Dehydrogenase (EC 1.1.1.28), encoded by (BB97_RS11280 or BB97_RS15980 or WP_000097342.1) or (WP_000097342.1 or BB97_RS15980 or BB97_RS11280).
- CoA + Pyruvate => Acetyl-CoA + Formate in the cytosol. pyruvate formate lyase (EC 2.3.1.54), encoded by (BB97_RS01890 or BB97_RS06230) or (BB97_RS20375 or BB97_RS01885 or BB97_RS19965).
- Acetaldehyde + CoA + NAD+ <=> Acetyl-CoA + H+ + NADH in the cytosol. acetaldehyde dehydrogenase (acetylating) (EC 1.2.1.10), encoded by WP_000044300.1 or BB97_RS16955 or BB97_RS09445.
- Acetyl-CoA + Carboxybiotin-carboxyl-carrier protein => Holocarboxylase (biotin covalent bound to Lys residue of apoC) + Malonyl-CoA in the cytosol. Acetyl-CoA:carbon-dioxide ligase (ADP-forming) (EC 6.4.1.2), encoded by BB97_RS10380 and BB97_RS23845.
- Acetyl-CoA + CO2 + Reduced ferredoxin <=> CoA + Oxidized ferredoxin + H+ + Pyruvate in the cytosol. Pyruvate-flavodoxin oxidoreductase (EC 1.2.7.-) (EC 1.2.7.1), encoded by BB97_RS15990.
- H2O + Pyruvate + Ubiquinone-8 => Acetate + CO2 + Ubiquinol-8 in the cytosol. pyruvate oxidase (EC 1.2.2.2), encoded by BB97_RS20110.
- Acetate + ATP <=> Acetyl phosphate + ADP in the cytosol. acetate kinase (EC 2.7.2.1), encoded by (BB97_RS10480 or BB97_RS06225 or WP_000095707.1) or (BB97_RS06225 or WP_001301837.1).
- Acetyl phosphate + H2O => Acetate + H+ + phosphate in the cytosol. acylphosphatase (2) (EC 3.6.1.7), encoded by BB97_RS19645.
- Acetate + Diphosphate => Acetyl phosphate + phosphate in the cytosol. Pyrophosphate:acetate phosphotransferase, encoded by WP_000661633.1 or BB97_RS22000 or WP_000038002.1 or WP_000855395.1 or BB97_RS23035.
- Acetyl-CoA + phosphate <=> Acetyl phosphate + CoA in the cytosol. phosphotransacetylase (EC 2.3.1.8), encoded by BB97_RS10475 or WP_000582946.1 or WP_000086716.1.
- H+ + O2 + phosphate + Pyruvate => Acetyl phosphate + CO2 + Hydrogen peroxide in the cytosol. pyruvate oxidase (EC 1.2.3.3), encoded by WP_000815358.1.
- Formate + H+ => CO2 + Hydrogen in the cytosol. Formate-hydrogen lyase (EC 1.2.1.2, 1.12.1.2), no gene assigned.
- D-lactate + Ubiquinone-8 => Pyruvate + Ubiquinol-8 in the cytosol. D-lactate dehydrogenase (EC 1.1.2.4), encoded by WP_000097342.1 or BB97_RS15980 or BB97_RS11280.
- Aminoacetaldehyde + H2O + NAD+ <=> Glycine + 2 H+ + NADH in the cytosol. aldehyde dehydrogenase (aminoacetaldehyde, nad[c]) (EC 1.2.1.3), encoded by WP_000153502.1 or WP_000048659.1 or WP_001075666.1 or WP_000115947.1 or WP_001301920.1.
- (R)-Acetoin <=> (S)-Acetoin in the cytosol. (R)-Acetoin racemase, encoded by WP_000816280.1 or BB97_RS05070.
- CO2 + NADH + Succinyl-CoA => 2-Oxoglutarate + CoA + NAD+ in the cytosol. 2-Oxogluterate synthase (EC 1.2.4.2, 1.8.1.4, 2.3.1.61), encoded by BB97_RS21140 or BB97_RS21135.
- D-Glyceraldehyde + H+ + NADH <=> Glycerol + NAD+ in the cytosol. alcohol dehydrogenase (glycerol) (EC 1.1.1.1), encoded by (BB97_RS16955 or BB97_RS25330 or BB97_RS15620 or BB97_RS03880 or BB97_RS23000) or WP_001186359.1.
- (S)-lactaldehyde + NAD+ => H+ + methylglyoxal + NADH in the cytosol. Alcohol Dehydrogenase (L-Lactaldehyde) (EC 1.1.1.21, 1.1.1.6), encoded by WP_001186359.1.
- H2O + (S)-lactaldehyde + NAD+ => 2 H+ + L-lactate + NADH in the cytosol. Lactaldehyde Dehydrogenase (EC 1.2.1.22), encoded by BB97_RS03890 or BB97_RS15890.
- L-lactate => Acetaldehyde + Formate in the cytosol. S lactate acetaldehyde lyase formate forming, encoded by BB97_RS24835.
- 2 Ferricytochrome c + L-lactate => 2 Ferrocytochrome C + 2 H+ + Pyruvate in the cytosol. L-Lactate dehydrogenase, irreversible, encoded by BB97_RS03805.
- L-lactate + Ubiquinone-8 => Pyruvate + Ubiquinol-8 in the cytosol. L-Lactate dehydrogenase (ubiquinone) (EC 1.1.2.3), encoded by BB97_RS03805.
- L-lactate + Menaquinone 8 => Menaquinol 8 + Pyruvate in the cytosol. L-Lactate dehydrogenase (menaquinone) (EC 1.1.2.3), encoded by BB97_RS03805.
- glycolaldehyde + H+ + NADH <=> 1,2-Ethanediol + NAD+ in the cytosol. Lactaldehyde reductase (glycolaldehyde), encoded by BB97_RS07840 or WP_000013588.1.
- L-malate + NADP+ => CO2 + NADPH + Pyruvate in the cytosol. Malic Enzyme (NADP) (EC 1.1.1.40), encoded by BB97_RS09405.
- Dihydroxyacetone phosphate => methylglyoxal + phosphate in the cytosol. Methylglyoxal Synthase (EC 4.2.3.3), encoded by WP_000424181.1 or BB97_RS19675.
- CO2 + H2O + Phosphoenolpyruvate => H+ + Oxaloacetate + phosphate in the cytosol. phosphoenolpyruvate carboxylase (EC 4.1.1.31), encoded by WP_001005582.1 or BB97_RS01865.
- Oxaloacetate + Diphosphate => CO2 + Phosphoenolpyruvate + phosphate in the cytosol. Pyrophosphate:oxaloacetate carboxy-lyase (transphosphorylating), encoded by BB97_RS07205 or WP_000122080.1.